Cardiolipin Biosynthesis CL(16:1(9Z)/16:1(9Z)/20:4(5Z,8Z,11Z,14Z)/18:0) (SMP0077763, PW078779)

Organism: Bos taurus
Category: Metabolite Pathway / Metabolic
Propagated by homology from SMP0027565

Description
Cardiolipin (CL) is an important component of the inner mitochondrial membrane where it constitutes about 20% of the total lipid composition. It is essential for the optimal function of numerous enzymes that are involved in mitochondrial energy metabolism. (Wikipedia) Cardiolipin biosynthesis occurs mainly in the mitochondria, but there also exists an alternative synthesis route for CDP-diacylglycerol that takes place in the endoplasmic reticulum. This second route may supplement this pathway. All membrane-localized enzymes are coloured dark green in the image. First, dihydroxyacetone phosphate (or glycerone phosphate) from glycolysis is used by the cytosolic enzyme glycerol-3-phosphate dehydrogenase [NAD(+)] to synthesize sn-glycerol 3-phosphate. Second, the mitochondrial outer membrane enzyme glycerol-3-phosphate acyltransferase esterifies an acyl-group to the sn-1 position of sn-glycerol 3-phosphate to form 1-acyl-sn-glycerol 3-phosphate (lysophosphatidic acid or LPA). Third, the enzyme 1-acyl-sn-glycerol-3-phosphate acyltransferase converts LPA into phosphatidic acid (PA or 1,2-diacyl-sn-glycerol 3-phosphate) by esterifying an acyl-group to the sn-2 position of the glycerol backbone. PA is then transferred to the inner mitochondrial membrane to continue cardiolipin synthesis. Fourth, magnesium-dependent phosphatidate cytidylyltransferase catalyzes the conversion of PA into CDP-diacylglycerol. Fifth, CDP-diacylglycerol--glycerol-3-phosphate 3-phosphatidyltransferase synthesizes phosphatidylglycerophosphate (PGP). Sixth, phosphatidylglycerophosphatase and protein-tyrosine phosphatase dephosphorylates PGP to form phosphatidylglycerol (PG). Last, cardiolipin synthase catalyzes the synthesis of cardiolipin by transferring a phosphatidyl group from a second CDP-diacylglycerol to PG. It requires a divalent metal cation cofactor.

Steps
1. NADH + Dihydroxyacetone phosphate + Hydrogen Ion => NAD + Glycerol 3-phosphate; enzyme: Glycerol-3-phosphate dehydrogenase [NAD(+)], cytoplasmic (GPD1)
2. Palmitoleyl-CoA + Glycerol 3-phosphate => Coenzyme A + LPA(16:1(9Z)/0:0); enzyme: Dihydroxyacetone phosphate acyltransferase (GNPAT)
3. LPA(16:1(9Z)/0:0) + Palmitoleyl-CoA => Coenzyme A + PA(16:1(9Z)/16:1(9Z)); enzyme: 1-acyl-sn-glycerol-3-phosphate acyltransferase delta (AGPAT4)
4. Transport: PA(16:1(9Z)/16:1(9Z)) [Mitochondrial Outer Membrane] => PA(16:1(9Z)/16:1(9Z)) [Mitochondrial Inner Membrane]
5. Cytidine triphosphate + PA(16:1(9Z)/16:1(9Z)) => CDP-DG(16:1(9Z)/16:1(9Z)) + Pyrophosphate; enzyme: Phosphatidate cytidylyltransferase 2 (CDS2); EC 2.7.7.41
6. CDP-DG(16:1(9Z)/16:1(9Z)) + Glycerol 3-phosphate => Cytidine monophosphate + PGP(16:1(9Z)/16:1(9Z)); enzyme: CDP-diacylglycerol--glycerol-3-phosphate 3-phosphatidyltransferase, mitochondrial (PGS1); EC 2.7.8.5
7. PGP(16:1(9Z)/16:1(9Z)) + Water => PG(16:1(9Z)/16:1(9Z)) + Phosphate; enzyme: Protein tyrosine phosphatase, mitochondrial 1 (PTPMT1)
8. CDP-DG(20:4(5Z,8Z,11Z,14Z)/18:0) + PG(16:1(9Z)/16:1(9Z)) => Cytidine monophosphate + CL(16:1(9Z)/16:1(9Z)/20:4(5Z,8Z,11Z,14Z)/18:0); enzyme: CRLS1 protein (CRLS1)

Linked pathways
Glycolysis via Dihydroxyacetone phosphate

Proteins
Glycerol-3-phosphate dehydrogenase [NAD(+)], cytoplasmic (GPD1, Q5EA88); Phosphatidate cytidylyltransferase 2 (CDS2, A0JNC1); Dihydroxyacetone phosphate acyltransferase (GNPAT, A4IF87); CDP-diacylglycerol--glycerol-3-phosphate 3-phosphatidyltransferase, mitochondrial (PGS1, Q2KJ28); CRLS1 protein (CRLS1, A5PJS7); Protein tyrosine phosphatase, mitochondrial 1 (PTPMT1, Q2NKZ7); 1-acyl-sn-glycerol-3-phosphate acyltransferase delta (AGPAT4, Q5E9R2)

Metabolites
CDP-DG(16:1(9Z)/16:1(9Z)); CDP-DG(20:4(5Z,8Z,11Z,14Z)/18:0); CL(16:1(9Z)/16:1(9Z)/20:4(5Z,8Z,11Z,14Z)/18:0); Coenzyme A; Cytidine monophosphate; Cytidine triphosphate; Dihydroxyacetone phosphate; Glycerol 3-phosphate; Hydrogen Ion; LPA(16:1(9Z)/0:0); NAD; NADH; PA(16:1(9Z)/16:1(9Z)); PG(16:1(9Z)/16:1(9Z)); PGP(16:1(9Z)/16:1(9Z)); Palmitoleyl-CoA; Phosphate; Pyrophosphate; Water

References
PMID 22409430, PMID 16305752, PMID 19393038